ROS detoxification in Ralstonia pickettii 12D
Subsystem of AGORA2 Ralstonia pickettii 12D, a genome-scale metabolic model of Ralstonia pickettii 12D, version 2.01. It holds 3 reactions and 6 genes.

reaction | equation | compartment | EC | gene rule | PMID
Superoxide Dismutase | 2 H+ + 2 superoxide -> Hydrogen peroxide + O2 | cytosol | 1.15.1.1 | RPIC12D_RS12005 or RPIC12D_RS10945 | -
hydrogen peroxide reductase (thioredoxin) | Hydrogen peroxide + Reduced thioredoxin -> 2 H2O + Oxidized thioredoxin | cytosol | 1.11.1.7 | RPIC12D_RS03960 or RPIC12D_RS03075 or RPIC12D_RS05655 | -
Hydrogen-Peroxide:Hydrogen-Peroxide Oxidoreductase Ec:1.11.1.6 | 2 Hydrogen peroxide -> 2 H2O + O2 | cytosol | 1.11.1.6 | RPIC12D_RS12570 | -